Lactobacillus crustorum strain MN047 (Tjmoutinho/Lactobacillus): Nicotinate and nicotinamide metabolism
Organism: Companilactobacillus crustorum
8 reactions and 7 genes.
The model file names no subsystems; reactions are grouped by the subsystem or pathway that their identifiers have in BiGG, VMH, KEGG or MetaCyc, so a group may be only a fragment of its pathway.

1. Nicotinamide amidohydrolase, EC 3.5.1.19, 3.5.1.4
   H2O + Nicotinamide → NH3 + Niacin  (cytosol)
   Genes: 392416_._4_._peg_._22

2. Nicotinate D-ribonucleotide:diphosphate phosphoribosyltransferase, EC 2.4.2.11
   PPi + Nicotinate ribonucleotide ⇌ PRPP + Niacin  (cytosol)
   Genes: 392416_._4_._peg_._1747

3. Nicotinate-nucleotide:pyrophosphate phosphoribosyltransferase (carboxylating), EC 2.4.2.19
   H+ + PRPP + Quinolinate → CO2 + PPi + Nicotinate ribonucleotide  (cytosol)
   Genes: 392416_._4_._peg_._1729

4. ATP:nicotinamide-nucleotide adenylyltransferase, EC 2.7.7.1, 2.7.7.18
   ATP + Nicotinate ribonucleotide ⇌ PPi + Deamido-NAD  (cytosol)
   Genes: 392416_._4_._peg_._785 or 392416_._4_._peg_._785

5. deamido-NAD+:ammonia ligase (AMP-forming), EC 6.3.1.5, 6.3.5.1
   ATP + NH3 + Deamido-NAD → NAD + PPi + AMP + 2 H+  (cytosol)
   Genes: 392416_._4_._peg_._1746

6. ATP:N-ribosylnicotinamide 5'-phosphotransferase, EC 2.7.1.22
   ATP + N-Ribosylnicotinamide ⇌ ADP + H+ + Nicotinamide ribonucleotide  (cytosol)
   Genes: 392416_._4_._peg_._904

7. ATP:nicotinamide-nucleotide adenylyltransferase, EC 2.7.7.1, 2.7.7.18
   ATP + Nicotinamide ribonucleotide ⇌ NAD + PPi  (cytosol)
   Genes: 392416_._4_._peg_._785

8. ATP:NAD+ 2'-phosphotransferase, EC 2.7.1.23
   ATP + NAD ⇌ NADP + ADP + H+  (cytosol)
   Genes: 392416_._4_._peg_._1585

Genes: 392416_._4_._peg_._1729, 392416_._4_._peg_._22, 392416_._4_._peg_._785, 392416_._4_._peg_._1747, 392416_._4_._peg_._904, 392416_._4_._peg_._1585, 392416_._4_._peg_._1746